YT_bin_6_pep (JianfengLiu1/Biohydrogen_GEMs_iMeta): Histidine metabolism
Organism: an organism or community that the file does not name
9 reactions and 6 genes.
The model file names no subsystems; reactions are grouped by the subsystem or pathway that their identifiers have in BiGG, VMH, KEGG or MetaCyc, so a group may be only a fragment of its pathway.

1. ATP phosphoribosyltransferase (ATPPRT), EC 2.4.2.17
   ATP + 5-Phospho-alpha-D-ribose 1-diphosphate → Diphosphate + 1-(5-Phosphoribosyl)-ATP  (cytosol)

2. Phosphoribosyl-ATP pyrophosphatase (PRATPP), EC 3.6.1.31
   H2O + 1-(5-Phosphoribosyl)-ATP → H+ + Diphosphate + 1-(5-Phosphoribosyl)-AMP  (cytosol)

3. Phosphoribosyl-AMP cyclohydrolase (PRAMPC), EC 3.5.4.19
   H2O + 1-(5-Phosphoribosyl)-AMP → 1-(5-Phosphoribosyl)-5-[(5-phosphoribosylamino)methylideneamino]imidazole-4-carboxamide  (cytosol)

4. 1-(5-phosphoribosyl)-5-[(5-phosphoribosylamino)methylideneamino)imidazole-4-carboxamide isomerase (PRMICI), EC 5.3.1.16
   1-(5-Phosphoribosyl)-5-[(5-phosphoribosylamino)methylideneamino]imidazole-4-carboxamide ⇌ 5-[(5-phospho-1-deoxyribulos-1-ylamino)methylideneamino]-1-(5-phosphoribosyl)imidazole-4-carboxamide  (cytosol)
   Genes: YT_bin_6_GM000370

5. Imidazole-glycerol-3-phosphate synthase (IG3PS), EC 2.4.2.-, 4.1.3.-
   L-Glutamine + 5-[(5-phospho-1-deoxyribulos-1-ylamino)methylideneamino]-1-(5-phosphoribosyl)imidazole-4-carboxamide → 5-Amino-1-(5-Phospho-D-ribosyl)imidazole-4-carboxamide + D-erythro-1-(Imidazol-4-yl)glycerol 3-phosphate + L-Glutamate + H+  (cytosol)
   Genes: YT_bin_6_GM000369 or YT_bin_6_GM000371 or (YT_bin_6_GM000369 and YT_bin_6_GM000371)

6. Imidazoleglycerol-phosphate dehydratase (IGPDH), EC 4.2.1.19
   D-erythro-1-(Imidazol-4-yl)glycerol 3-phosphate → H2O + 3-(Imidazol-4-yl)-2-oxopropyl phosphate  (cytosol)
   Genes: YT_bin_6_GM000367

7. Histidinol-phosphate transaminase (HSTPT), EC 2.6.1.9
   L-Glutamate + 3-(Imidazol-4-yl)-2-oxopropyl phosphate → 2-Oxoglutarate + L-Histidinol phosphate  (cytosol)
   Genes: YT_bin_6_GM000366

8. Histidinol-phosphatase (HISTP), EC 3.1.3.15
   H2O + L-Histidinol phosphate → L-Histidinol + Phosphate  (cytosol)
   Genes: YT_bin_6_GM000367 or YT_bin_6_GM001126

9. Histidinol dehydrogenase, cytosol (HDH), EC 1.1.1.23
   H2O + L-Histidinol + 2 NAD+ → 3 H+ + L-Histidine + 2 NADH  (cytosol)